One subsystem of Path2Models BMID000000142027, a genome-scale metabolic model of Marinitoga piezophila (strain DSM 14283 / JCM 11233 / KA3): 6 reactions and 14 genes.
The model assigns no subsystems; reactions are grouped by the KEGG pathway of their KEGG reaction, so a group may be only a fragment of its pathway. Arrows are two-way because the pipeline did not curate directions.

1. UDP-N-acetylmuramoyl-L-alanine:D-glutamate ligase(ADP-forming), EC 6.3.2.9
   H(+) + ADP + phosphate + UDP-N-acetylmuramoyl-L-alanyl-D-glutamate(4-) <-> UDP-N-acetylmuramoyl-L-alaninate(3-) + ATP + D-glutamate  (intracellular)
   Genes: Marpi_1137 or MetaCyc_GI5V_1137_MONOMER

2. glutamate racemase, EC 5.1.1.3
   L-glutamate <-> D-glutamate  (intracellular)
   Genes: Marpi_1813 or MetaCyc_GI5V_1812_MONOMER

3. UDP-N-acetylmuramate:L-alanine ligase (ADP-forming), EC 6.3.2.8
   H(+) + UDP-N-acetylmuramoyl-L-alaninate(3-) + ADP + phosphate <-> ATP + L-alanine zwitterion + UDP-N-acetyl-alpha-D-muramate  (intracellular)
   Genes: Marpi_1134 or MetaCyc_GI5V_1134_MONOMER

4. L-Glutamine amidohydrolase, EC 1.4.1.13, 1.4.7.1, 3.5.1.2, 3.5.1.38, 4.3.3.6, 6.3.5.4, 6.3.5.5
   H2O + L-glutamine zwitterion <-> NH4(+) + L-glutamate  (intracellular)
   Genes: Marpi_1758 or Marpi_1879 or MetaCyc_GI5V_1259_MONOMER

5. L-glutamate:NAD+ oxidoreductase (deaminating), EC 1.4.1.2, 1.4.1.3, 1.4.1.4
   H2O + NAD(+) + L-glutamate <-> H(+) + NADH(2-) + NH4(+) + 2-oxoglutarate  (intracellular)
   Genes: Marpi_1350 or Marpi_0035 or Marpi_0625 or Marpi_1929

6. L-Glutamate:NADP+ oxidoreductase (deaminating), EC 1.4.1.13, 1.4.1.2, 1.4.1.3, 1.4.1.4
   H2O + NADP(+) + L-glutamate <-> H(+) + NH4(+) + 2-oxoglutarate + NADPH  (intracellular)
   Genes: Marpi_1350 or Marpi_0035 or Marpi_0625 or Marpi_1929 or MetaCyc_GI5V_1350_MONOMER

Genes: Marpi_1350, Marpi_0035, Marpi_0625, Marpi_1929, MetaCyc_GI5V_1350_MONOMER, Marpi_1134, MetaCyc_GI5V_1134_MONOMER, Marpi_1137, MetaCyc_GI5V_1137_MONOMER, Marpi_1813, MetaCyc_GI5V_1812_MONOMER, Marpi_1758, Marpi_1879, MetaCyc_GI5V_1259_MONOMER

Subsystem: D-Glutamine and D-glutamate metabolism